Propanoate metabolism in Yarrowia lipolytica CLIB122
Subsystem of blankName (SysBioChalmers/Yarrowia_Multifactor), a genome-scale metabolic model of Yarrowia lipolytica CLIB122. It holds 6 reactions and 5 genes.

- H2O [mitochondrion] + oxaloacetate [mitochondrion] + propionyl-CoA [mitochondrion] + 0.0847937 prot_Q6C7I2 [cytoplasm] => H+_p+1 [mitochondrion] + CoA [mitochondrion] + 2-methylcitrate [mitochondrion]. 2-methylcitrate synthase, encoded by YALI0E00638g.
- 2-methylcitrate [mitochondrion] + 9.85986 prot_Q6C354 [cytoplasm] => (2S,3R)-3-hydroxybutane-1,2,3-tricarboxylic acid [mitochondrion]. 2-methylcitrate dehydratase, encoded by YALI0F02497g.
- (2S,3R)-3-hydroxybutane-1,2,3-tricarboxylic acid [mitochondrion] + 2.8598 prot_Q6C354 [cytoplasm] => 2-methylcitrate [mitochondrion]. 2-methylcitrate dehydratase (reversible), encoded by YALI0F02497g.
- (2S,3R)-3-hydroxybutane-1,2,3-tricarboxylic acid [mitochondrion] + 0.353269 prot_P41555 [cytoplasm] => pyruvate [mitochondrion] + succinate [mitochondrion]. methylisocitrate lyase, encoded by YALI0C16885g.
- (2S,3R)-3-hydroxybutane-1,2,3-tricarboxylic acid [mitochondrion] + 0.877276 prot_Q6BZP5 [cytoplasm] => pyruvate [mitochondrion] + succinate [mitochondrion]. methylisocitrate lyase, encoded by YALI0F31999g.
- H2O [mitochondrion] + oxaloacetate [mitochondrion] + propionyl-CoA [mitochondrion] + 0.062261 prot_Q6C793 [cytoplasm] => H+_p+1 [mitochondrion] + CoA [mitochondrion] + 2-methylcitrate [mitochondrion]. 2-methylcitrate synthase, encoded by YALI0E02684g.